One subsystem of Path2Models BMID000000142375, a genome-scale metabolic model of Mycoplasma fermentans (strain ATCC 19989 / NBRC 14854 / NCTC 10117 / PG18): 9 reactions and 5 genes.
The model assigns no subsystems; reactions are grouped by the KEGG pathway of their KEGG reaction, so a group may be only a fragment of its pathway. Arrows are two-way because the pipeline did not curate directions.

1. D-fructose-1,6-bisphosphate D-glyceraldehyde-3-phosphate-lyase (glycerone-phosphate-forming), EC 4.1.2.13
   D-fructofuranose 1,6-bisphosphate(4-) <=> D-glyceraldehyde 3-phosphate + glycerone phosphate  (intracellular)
   Genes: MBIO_0231

2. D-glyceraldehyde-3-phosphate aldose-ketose-isomerase, EC 5.3.1.1
   glycerone phosphate <=> D-glyceraldehyde 3-phosphate  (intracellular)
   Genes: MBIO_0407

3. D-Fructose 1-phosphate D-glyceraldehyde-3-phosphate-lyase, EC 4.1.2.13
   D-glyceraldehyde + glycerone phosphate <=> D-fructofuranose 1-phosphate(2-)  (intracellular)
   Genes: MBIO_0231

4. Protein-N(pai)-phosphohistidine:sugar N(pai)-phosphotransferase, EC 2.7.1.69
   2 H(+) + Protein histidine + D-fructofuranose 1-phosphate(2-) <=> beta-D-fructofuranose + Protein N(pi)-phospho-L-histidine  (intracellular)
   Genes: MBIO_0846

5. ATP:D-fructose 1-phosphotransferase, EC 2.7.1.3
   H(+) + ADP + D-fructofuranose 1-phosphate(2-) <=> beta-D-fructofuranose + ATP  (intracellular)
   Genes: MBIO_0846

6. ATP:D-fructose-1-phosphate 6-phosphotransferase, EC 2.7.1.56
   H(+) + D-fructofuranose 1,6-bisphosphate(4-) + ADP <=> ATP + D-fructofuranose 1-phosphate(2-)  (intracellular)
   Genes: MBIO_0848

7. ATP:D-fructose-6-phosphate 1-phosphotransferase, EC 2.7.1.11
   H(+) + D-fructofuranose 1,6-bisphosphate(4-) + ADP <=> ATP + beta-D-fructofuranose 6-phosphate(2-)  (intracellular)
   Genes: MBIO_0422

8. D-Fructose-1,6-bisphosphate 1-phosphohydrolase, EC 3.1.3.11
   H2O + D-fructofuranose 1,6-bisphosphate(4-) <=> beta-D-fructofuranose 6-phosphate(2-) + phosphate  (intracellular)
   Genes: MBIO_0422

9. diphosphate:D-fructose-6-phosphate 1-phosphotransferase, EC 2.7.1.90
   H(+) + D-fructofuranose 1,6-bisphosphate(4-) + phosphate <=> diphosphate(3-) + beta-D-fructofuranose 6-phosphate(2-)  (intracellular)
   Genes: MBIO_0422

Subsystem: Fructose and mannose metabolism